Path2Models BMID000000140237: Arginine and proline metabolism
Organism: Campylobacter jejuni subsp. jejuni serotype HS:41 (strain ICDCCJ07001)
26 reactions and 14 genes.
The model assigns no subsystems; reactions are grouped by the KEGG pathway of their KEGG reaction, so a group may be only a fragment of its pathway. Arrows are two-way because the pipeline did not curate directions.

1. 2-(Nomega-L-arginino)succinate arginine-lyase (fumarate-forming) (MNXR782_i), EC 4.3.2.1
   L-argininium(1+) + fumarate(2-) <=> (N(omega)-L-arginino)succinate(1-)  (intracellular)
   Genes: ICDCCJ_883

2. L-Citrulline:L-aspartate ligase (AMP-forming) (MNXR783_i), EC 6.3.4.5
   H(+) + diphosphate(3-) + AMP + (N(omega)-L-arginino)succinate(1-) <=> L-citrulline zwitterion + ATP + L-aspartate(1-)  (intracellular)
   Genes: ICDCCJ_608

3. Carbamoyl-phosphate:L-ornithine carbamoyltransferase (MNXR3940_i), EC 2.1.3.3
   H(+) + L-citrulline zwitterion + phosphate <=> L-ornithinium(1+) + carbamoyl phosphate(2-)  (intracellular)
   Genes: ICDCCJ_952

4. L-Glutamate:ammonia ligase (ADP-forming) (MNXR32767_i), EC 6.3.1.2
   H(+) + L-glutamine zwitterion + ADP + phosphate <=> NH4(+) + ATP + L-glutamate  (intracellular)
   Genes: ICDCCJ_635

5. (S)-1-pyrroline-5-carboxylate:NAD+ oxidoreductase (MNXR32068_i), EC 1.5.1.-, 1.5.1.12
   2 H2O + (S)-1-pyrroline-5-carboxylate + NAD(+) <=> H(+) + NADH(2-) + L-glutamate  (intracellular)
   Genes: ICDCCJ_1429

6. (S)-1-pyrroline-5-carboxylate:NADP+ oxidoreductase (MNXR32829_i), EC 1.5.1.12
   2 H2O + (S)-1-pyrroline-5-carboxylate + NADP(+) <=> H(+) + NADPH + L-glutamate  (intracellular)
   Genes: ICDCCJ_1429

7. L-erythro-4-hydroxyglutamate:2-oxoglutarate aminotransferase (MNXR59766_i), EC 2.6.1.1, 2.6.1.23
   2-oxoglutarate + 4-hydroxy-L-glutamate(1-) <=> L-glutamate + D-4-hydroxy-2-oxoglutarate  (intracellular)
   Genes: ICDCCJ_734

8. D-Aspartate:2-oxoglutarate aminotransferase (MNXR59767_i), EC 2.6.1.21
   4-hydroxy-L-glutamate(1-) + oxaloacetate <=> D-4-hydroxy-2-oxoglutarate + D-aspartate(1-)  (intracellular)
   Genes: ICDCCJ_734

9. L-Glutamate 5-semialdehyde:NAD+ oxidoreductase (MNXR32297_i), EC 1.5.1.12
   H2O + L-glutamic 5-semialdehyde zwitterion + NAD(+) <=> 2 H(+) + NADH(2-) + L-glutamate  (intracellular)
   Genes: ICDCCJ_1429

10. ATP:L-glutamate 5-phosphotransferase (MNXR32778_i), EC 2.7.2.11
   ATP + L-glutamate <=> L-gamma-glutamyl phosphate(2-) + ADP  (intracellular)
   Genes: ICDCCJ_90

11. L-glutamate-5-semialdehyde:NADP+ 5-oxidoreductase (phosphorylating) (MNXR2454_i), EC 1.2.1.41
   H(+) + L-gamma-glutamyl phosphate(2-) + NADPH <=> L-glutamic 5-semialdehyde zwitterion + NADP(+) + phosphate  (intracellular)
   Genes: ICDCCJ_503

12. N-acetyl-L-glutamate-5-semialdehyde:NADP+ 5-oxidoreductase (phosphrylating) (MNXR571_i), EC 1.2.1.38
   H(+) + N-acetyl-L-gamma-glutamyl phosphate(3-) + NADPH <=> 2-acetamido-5-oxopentanoate + NADP(+) + phosphate  (intracellular)
   Genes: ICDCCJ_207

13. L-1-Pyrroline-3-hydroxy-5-carboxylate:NADP+ oxidoreductase (MNXR26535_i), EC 1.5.1.12
   2 H2O + NADP(+) + 1-pyrroline-3-hydroxy-5-carboxylate <=> H(+) + 4-hydroxy-L-glutamate(1-) + NADPH  (intracellular)
   Genes: ICDCCJ_1429

14. L-1-Pyrroline-3-hydroxy-5-carboxylate:NAD+ oxidoreductase (MNXR26532_i), EC 1.5.1.-, 1.5.1.12
   2 H2O + NAD(+) + 1-pyrroline-3-hydroxy-5-carboxylate <=> H(+) + NADH(2-) + 4-hydroxy-L-glutamate(1-)  (intracellular)
   Genes: ICDCCJ_1429

15. L-erythro-4-Hydroxyglutamate:NAD+ oxidoreductase (MNXR54919_i), EC 1.5.1.12, 1.5.99.8
   H2O + L-4-hydroxyglutamate semialdehyde + NAD(+) <=> 2 H(+) + NADH(2-) + 4-hydroxy-L-glutamate(1-)  (intracellular)
   Genes: ICDCCJ_1429

16. L-Proline:NAD+ 5-oxidoreductase (MNXR4062_i), EC 1.5.1.2, 1.5.99.8
   H(+) + H(+) + NADH(2-) + (S)-1-pyrroline-5-carboxylate <=> L-proline + NAD(+)  (intracellular)
   Genes: ICDCCJ_1429

17. L-glutamate:NAD+ oxidoreductase (deaminating) (MNXR32818_i), EC 1.4.1.2, 1.4.1.3, 1.4.1.4
   H2O + NAD(+) + L-glutamate <=> H(+) + NADH(2-) + NH4(+) + 2-oxoglutarate  (intracellular)
   Genes: ICDCCJ_08 or ICDCCJ_734

18. L-Glutamate:NADP+ oxidoreductase (deaminating) (MNXR33333_i), EC 1.4.1.13, 1.4.1.2, 1.4.1.3, 1.4.1.4
   H2O + NADP(+) + L-glutamate <=> H(+) + NH4(+) + 2-oxoglutarate + NADPH  (intracellular)
   Genes: ICDCCJ_08 or ICDCCJ_734

19. N-Carbamoylputrescine amidohydrolase (MNXR6619_i), EC 3.5.1.53
   2 H(+) + N-carbamoylputrescinium(1+) + H2O <=> putrescine + CO(2) + NH4(+)  (intracellular)
   Genes: ICDCCJ_913

20. L-arginine carboxy-lyase (agmatine-forming) (MNXR778_i), EC 4.1.1.19
   H(+) + L-argininium(1+) <=> CO(2) + agmatinium(2+)  (intracellular)
   Genes: ICDCCJ_736

21. carboxyspermidine carboxy-lyase (spermidine-forming) (MNXR61034_i), EC 4.1.1.-, 4.1.1.96
   H(+) + carboxyspermidine <=> spermidine(3+) + CO(2)  (intracellular)
   Genes: ICDCCJ_1440

22. carboxynorspermidine carboxy-lyase (norspermidine-forming) (MNXR61035_i), EC 4.1.1.-, 4.1.1.96
   H(+) + carboxynorspermidine <=> CO(2) + bis(3-azaniumylpropyl)azanium  (intracellular)
   Genes: ICDCCJ_1440

23. L-Glutamine amidohydrolase (MNXR32746_i), EC 1.4.1.13, 1.4.7.1, 3.5.1.2, 3.5.1.38, 4.3.3.6, 6.3.5.4, 6.3.5.5
   H2O + L-glutamine zwitterion <=> NH4(+) + L-glutamate  (intracellular)
   Genes: ICDCCJ_635

24. L-proline:(acceptor) oxidoreductase (MNXR56693_i), EC 1.5.99.8
   H(+) + AH2 + (S)-1-pyrroline-5-carboxylate <=> L-proline + an oxidized electron acceptor  (intracellular)
   Genes: ICDCCJ_1429

25. L-Proline:NADP+ 5-oxidoreductase (MNXR55820_i), EC 1.5.1.2
   2 H(+) + (S)-1-pyrroline-5-carboxylate + NADPH <=> L-proline + NADP(+)  (intracellular)
   Genes: ICDCCJ_1429

26. ATP:N-acetyl-L-glutamate 5-phosphotransferase (MNXR382_i), EC 2.7.2.8
   ATP + N-acetyl-L-glutamate(2-) <=> N-acetyl-L-gamma-glutamyl phosphate(3-) + ADP  (intracellular)
   Genes: ICDCCJ_209